L-tryptophan biosynthesis in an organism or community that the file does not name
Subsystem of filtered-Reactions.tbl (DriesClose/Validation-PaRMMoSaHN), a genome-scale metabolic model of an organism or community that the file does not name. It holds 5 reactions and 7 genes.

reaction | equation | compartment | EC | gene rule | PMID
rxn00474_c0: L-serine hydro-lyase (adding indole; L-tryptophan-forming) | L-Serine + indol -> H2O + L-Tryptophan | cytosol | 4.2.1.20 | MAHDIM_07945 and MAHDIM_07950 | -
rxn00726_c0: chorismate pyruvate-lyase (amino-accepting; anthranilate-forming) | NH3 + Chorismate -> H2O + H+ + Pyruvate + Anthranilate | cytosol | 4.1.3.27 | MAHDIM_07495 and MAHDIM_07980 | -
rxn00791_c0: N-(5-Phospho-D-ribosyl)anthranilate:pyrophosphate phosphoribosyl-transferase | PRPP + Anthranilate -> PPi + H+ + N-5-phosphoribosyl-anthranilate | cytosol | 2.4.2.18 | MAHDIM_07970 or MAHDIM_07975 | -
rxn00727_c0: Chorismate pyruvate-lyase (amino-accepting) | L-Glutamine + Chorismate -> H+ + Pyruvate + L-Glutamate + Anthranilate | cytosol | 4.1.3.27 | MAHDIM_07495 and MAHDIM_07980 | -
rxn02507_c0: 1-(2-Carboxyphenylamino)-1-deoxy-D-ribulose-5-phosphate carboxy-lyase(cyclizing) | H+ + 1-(2-carboxyphenylamino)-1-deoxyribulose 5-phosphate -> H2O + CO2 + Indoleglycerol phosphate | cytosol | 4.1.1.48 | MAHDIM_07965 | -

Genes: MAHDIM_07945, MAHDIM_07950, MAHDIM_07495, MAHDIM_07980, MAHDIM_07970, MAHDIM_07975, MAHDIM_07965